Carbon metabolism - Candida tropicalis
KEGG pathway ctp01200
Organism: Candida tropicalis (Eukaryotes > Fungi > Ascomycetes > Pichiomycetes)
Projected from a reference pathway through KEGG orthologs, so not all of it need apply to this organism.
Class: Pathway map

Carbon metabolism is the most basic aspect of life. This map presents an overall view of central carbon metabolism, where the number of carbons is shown for each compound denoted by a circle, excluding a cofactor (CoA, CoM, THF, or THMPT) that is replaced by an asterisk. The map contains carbon utilization pathways of glycolysis (map00010), pentose phosphate pathway (map00030), and citrate cycle (map00020), and six known carbon fixation pathways (map00710 and map00720) as well as some pathways of methane metabolism (map00680). The six carbon fixation pathways are: (1) reductive pentose phosphate cycle (Calvin cycle) in plants and cyanobacteria that perform oxygenic photosynthesis, (2) reductive citrate cycle in photosynthetic green sulfur bacteria and some chemolithoautotrophs, (3) 3-hydroxypropionate bi-cycle in photosynthetic green nonsulfur bacteria, two variants of 4-hydroxybutyrate pathways in Crenarchaeota called (4) hydroxypropionate-hydroxybutyrate cycle and (5) dicarboxylate-hydroxybutyrate cycle, and (6) reductive acetyl-CoA pathway in methanogenic bacteria.

Pentose phosphate pathway (Pentose phosphate cycle) (module M00004, complete in this genome):
1. beta-D-Glucose 6-phosphate => D-Glucono-1,5-lactone 6-phosphate. beta-D-Glucose 6-phosphate + NADP+ <=> D-Glucono-1,5-lactone 6-phosphate + NADPH + H+ (R02736, EC 1.1.1.363, 1.1.1.49). Catalysed by glucose-6-phosphate 1-dehydrogenase: CTRG_03250. Alternatively: beta-D-Glucose 6-phosphate + NAD+ <=> D-Glucono-1,5-lactone 6-phosphate + NADH + H+ (R10907, EC 1.1.1.363). Catalysed by glucose-6-phosphate 1-dehydrogenase: CTRG_03250.
2. D-Glucono-1,5-lactone 6-phosphate => 6-Phospho-D-gluconate. D-Glucono-1,5-lactone 6-phosphate + H2O <=> 6-Phospho-D-gluconate (R02035, EC 3.1.1.31). Catalysed by 6-phosphogluconolactonase: CTRG_00665, CTRG_02095.
3. 6-Phospho-D-gluconate => D-Ribulose 5-phosphate. 6-Phospho-D-gluconate + NADP+ <=> D-Ribulose 5-phosphate + CO2 + NADPH + H+ (R01528, EC 1.1.1.44). Catalysed by 6-phosphogluconate dehydrogenase: CTRG_03660. Alternatively: 6-Phospho-D-gluconate + NAD+ <=> D-Ribulose 5-phosphate + CO2 + NADH + H+ (R10221, EC 1.1.1.343). Catalysed by 6-phosphogluconate dehydrogenase: CTRG_03660.
4. D-Ribulose 5-phosphate <=> D-Xylulose 5-phosphate (R01529, EC 5.1.3.1). Catalysed by ribulose-phosphate 3-epimerase: CTRG_04945.
5. From the product of step 3: D-Ribulose 5-phosphate <=> D-Ribose 5-phosphate. D-Ribose 5-phosphate <=> D-Ribulose 5-phosphate (R01056, EC 5.3.1.6). Catalysed by ribose 5-phosphate isomerase A: CTRG_02166.
6. D-Ribose 5-phosphate + D-Xylulose 5-phosphate <=> Sedoheptulose 7-phosphate + D-Glyceraldehyde 3-phosphate. Sedoheptulose 7-phosphate + D-Glyceraldehyde 3-phosphate <=> D-Ribose 5-phosphate + D-Xylulose 5-phosphate (R01641, EC 2.2.1.1). Catalysed by transketolase: CTRG_03172.
7. Sedoheptulose 7-phosphate + D-Glyceraldehyde 3-phosphate <=> D-Erythrose 4-phosphate + D-Fructose 6-phosphate (R08575, EC 2.2.1.2). Catalysed by transaldolase: CTRG_00726.
8. D-Erythrose 4-phosphate + D-Xylulose 5-phosphate <=> D-Fructose 6-phosphate + D-Glyceraldehyde 3-phosphate. D-Fructose 6-phosphate + D-Glyceraldehyde 3-phosphate <=> D-Erythrose 4-phosphate + D-Xylulose 5-phosphate (R01067, EC 2.2.1.1). Catalysed by transketolase: CTRG_03172.
9. D-Fructose 6-phosphate <=> alpha-D-Glucose 6-phosphate. alpha-D-Glucose 6-phosphate <=> D-Fructose 6-phosphate (R13199, EC 5.3.1.9). Catalysed by glucose-6-phosphate isomerase: CTRG_00601.
10. alpha-D-Glucose 6-phosphate <=> beta-D-Glucose 6-phosphate (R02739, EC 5.3.1.9). Catalysed by glucose-6-phosphate isomerase: CTRG_00601.

Glycolysis (Embden-Meyerhof pathway), glucose => pyruvate (module M00001, complete in this genome):
1. alpha-D-Glucose => alpha-D-Glucose 6-phosphate. ATP + alpha-D-Glucose <=> ADP + alpha-D-Glucose 6-phosphate (R01786, EC 2.7.1.1). Catalysed by hexokinase: CTRG_00414, CTRG_03132, CTRG_03726.
2. alpha-D-Glucose 6-phosphate <=> D-Fructose 6-phosphate. Reaction R13199 (CTRG_00601), as in step 9 of module M00004.
3. D-Fructose 6-phosphate => D-Fructose 1,6-bisphosphate. ATP + D-Fructose 6-phosphate <=> ADP + D-Fructose 1,6-bisphosphate (R00756, EC 2.7.1.11). Catalysed by 6-phosphofructokinase 1: CTRG_05115, CTRG_06094.
4. D-Fructose 1,6-bisphosphate <=> Glycerone phosphate + D-Glyceraldehyde 3-phosphate (R01068, EC 4.1.2.13). Catalysed by fructose-bisphosphate aldolase, class II: CTRG_00211.
5. Glycerone phosphate <=> D-Glyceraldehyde 3-phosphate. D-Glyceraldehyde 3-phosphate <=> Glycerone phosphate (R01015, EC 5.3.1.1). Catalysed by triosephosphate isomerase (TIM): CTRG_05608.
6. D-Glyceraldehyde 3-phosphate <=> 3-Phospho-D-glyceroyl phosphate. D-Glyceraldehyde 3-phosphate + Orthophosphate + NAD+ <=> 3-Phospho-D-glyceroyl phosphate + NADH + H+ (R01061, EC 1.2.1.12). Catalysed by glyceraldehyde 3-phosphate dehydrogenase (phosphorylating): CTRG_05666.
7. 3-Phospho-D-glyceroyl phosphate <=> 3-Phospho-D-glycerate. ATP + 3-Phospho-D-glycerate <=> ADP + 3-Phospho-D-glyceroyl phosphate (R01512, EC 2.7.2.3). Catalysed by phosphoglycerate kinase: CTRG_02937.
8. 3-Phospho-D-glycerate <=> 2-Phospho-D-glycerate. 2-Phospho-D-glycerate <=> 3-Phospho-D-glycerate (R01518, EC 5.4.2.11). Catalysed by 2,3-bisphosphoglycerate-dependent phosphoglycerate mutase: CTRG_01175, CTRG_04725.
9. 2-Phospho-D-glycerate <=> Phosphoenolpyruvate. 2-Phospho-D-glycerate <=> Phosphoenolpyruvate + H2O (R00658, EC 4.2.1.11). Catalysed by enolase 1/2/3: CTRG_03163, CTRG_04184.
10. Phosphoenolpyruvate => Pyruvate. ATP + Pyruvate <=> ADP + Phosphoenolpyruvate (R00200, EC 2.7.1.40). Catalysed by pyruvate kinase: CTRG_01460.

Citrate cycle (TCA cycle, Krebs cycle) (module M00009, complete in this genome):
1. Acetyl-CoA + Oxaloacetate <=> Citrate. Citrate + CoA <=> Acetyl-CoA + H2O + Oxaloacetate (R00351, EC 2.3.3.1). Catalysed by citrate synthase: CTRG_00747.
2. Citrate => Isocitrate. Citrate <=> cis-Aconitate + H2O (R01325, EC 4.2.1.3). Catalysed by aconitate hydratase: CTRG_03051. Then: Isocitrate <=> cis-Aconitate + H2O (R01900, EC 4.2.1.3). Catalysed by aconitate hydratase: CTRG_03051. Alternatively: Citrate <=> Isocitrate (R01324, EC 4.2.1.3). Catalysed by aconitate hydratase: CTRG_03051.
3. Isocitrate => 2-Oxoglutarate. Isocitrate + NADP+ <=> Oxalosuccinate + NADPH + H+ (R01899, EC 1.1.1.42). Catalysed by isocitrate dehydrogenase: CTRG_00909, CTRG_01521. Then: Oxalosuccinate <=> 2-Oxoglutarate + CO2 (R00268, EC 1.1.1.42). Catalysed by isocitrate dehydrogenase: CTRG_00909, CTRG_01521. Alternatively: Isocitrate + NADP+ <=> 2-Oxoglutarate + CO2 + NADPH + H+ (R00267, EC 1.1.1.42). Catalysed by isocitrate dehydrogenase: CTRG_00909, CTRG_01521. Alternatively: Isocitrate + NAD+ <=> 2-Oxoglutarate + CO2 + NADH + H+ (R00709, EC 1.1.1.41). Catalysed by isocitrate dehydrogenase (NAD+): CTRG_01317, CTRG_03395.
4. 2-Oxoglutarate + Enzyme N6-(lipoyl)lysine => [Dihydrolipoyllysine-residue succinyltransferase] S-succinyldihydrolipoyllysine. 2-Oxoglutarate + Thiamin diphosphate <=> 3-Carboxy-1-hydroxypropyl-ThPP + CO2 (R00621, EC 1.2.4.2). Catalysed by 2-oxoglutarate dehydrogenase E1 component: CTRG_04027. Then: 3-Carboxy-1-hydroxypropyl-ThPP + Enzyme N6-(lipoyl)lysine <=> [Dihydrolipoyllysine-residue succinyltransferase] S-succinyldihydrolipoyllysine + Thiamin diphosphate (R03316, EC 1.2.4.2). Catalysed by 2-oxoglutarate dehydrogenase E1 component: CTRG_04027. Alternatively: 2-Oxoglutarate + Enzyme N6-(lipoyl)lysine <=> [Dihydrolipoyllysine-residue succinyltransferase] S-succinyldihydrolipoyllysine + CO2 (R01700, EC 1.2.4.2). Catalysed by 2-oxoglutarate dehydrogenase E1 component: CTRG_04027.
5. [Dihydrolipoyllysine-residue succinyltransferase] S-succinyldihydrolipoyllysine => Succinyl-CoA + Enzyme N6-(dihydrolipoyl)lysine. Succinyl-CoA + Enzyme N6-(dihydrolipoyl)lysine <=> CoA + [Dihydrolipoyllysine-residue succinyltransferase] S-succinyldihydrolipoyllysine (R02570, EC 2.3.1.61). Catalysed by 2-oxoglutarate dehydrogenase E2 component (dihydrolipoamide succinyltransferase): CTRG_03072.
6. Enzyme N6-(dihydrolipoyl)lysine => Enzyme N6-(lipoyl)lysine. Enzyme N6-(dihydrolipoyl)lysine + NAD+ <=> Enzyme N6-(lipoyl)lysine + NADH + H+ (R07618, EC 1.8.1.4). Catalysed by dihydrolipoyl dehydrogenase: CTRG_03071.
7. Succinyl-CoA <=> Succinate. GTP + Succinate + CoA <=> GDP + Orthophosphate + Succinyl-CoA (R00432, EC 6.2.1.4). Catalysed by succinyl-CoA synthetase alpha subunit: CTRG_04465; succinyl-CoA synthetase beta subunit: CTRG_00671. Alternatively: ITP + Succinate + CoA <=> IDP + Orthophosphate + Succinyl-CoA (R00727, EC 6.2.1.4). Catalysed by succinyl-CoA synthetase alpha subunit: CTRG_04465; succinyl-CoA synthetase beta subunit: CTRG_00671.
8. Succinate <=> Fumarate. Quinone + Succinate <=> Hydroquinone + Fumarate (R02164, EC 1.3.5.1). Catalysed by succinate dehydrogenase (ubiquinone) flavoprotein subunit: CTRG_03795, CTRG_04515; succinate dehydrogenase (ubiquinone) iron-sulfur subunit: CTRG_00535; succinate dehydrogenase (ubiquinone) cytochrome b560 subunit: CTRG_01263; succinate dehydrogenase (ubiquinone) membrane anchor subunit: CTRG_04772, CTRG_06134.
9. Fumarate <=> (S)-Malate. (S)-Malate <=> Fumarate + H2O (R01082, EC 4.2.1.2). Catalysed by fumarate hydratase, class II: CTRG_05589.
10. (S)-Malate <=> Oxaloacetate. (S)-Malate + NAD+ <=> Oxaloacetate + NADH + H+ (R00342, EC 1.1.1.37). Catalysed by malate dehydrogenase: CTRG_00226, CTRG_01021, CTRG_02024.

Malonate semialdehyde pathway, propanoyl-CoA => acetyl-CoA (module M00013, complete in this genome):
1. Propanoyl-CoA => Propenoyl-CoA. Propanoyl-CoA + Oxygen <=> Propenoyl-CoA + Hydrogen peroxide (R12356, EC 1.3.3.6). Catalysed by acyl-CoA oxidase: CTRG_02374, CTRG_02377, CTRG_02721.
2. Propenoyl-CoA => 3-Hydroxypropionyl-CoA. 3-Hydroxypropionyl-CoA <=> Propenoyl-CoA + H2O (R03045, EC 4.2.1.-). Catalysed by multifunctional beta-oxidation protein: CTRG_05506.
3. 3-Hydroxypropionyl-CoA => 3-Hydroxypropanoate. 3-Hydroxypropanoate + CoA <=> 3-Hydroxypropionyl-CoA + H2O (R03158, EC 3.1.2.4). Catalysed by 3-hydroxyisobutyryl-CoA hydrolase: CTRG_04796.
4. 3-Hydroxypropanoate => 3-Oxopropanoate. 3-Hydroxypropanoate + NAD+ <=> 3-Oxopropanoate + NADH + H+ (R01608, EC 1.1.1.59). Catalysed by 3-hydroxyisobutyrate/3-hydroxypropionate dehydrogenase: CTRG_05388.
5. 3-Oxopropanoate => Acetyl-CoA. 3-Oxopropanoate + CoA + NAD+ <=> Acetyl-CoA + CO2 + NADH + H+ (R00705, EC 1.2.1.18, 1.2.1.27). Catalysed by malonate-semialdehyde dehydrogenase (acetylating) / methylmalonate-semialdehyde dehydrogenase: CTRG_03950. Alternatively: 3-Oxopropanoate + CoA + NADP+ <=> Acetyl-CoA + CO2 + NADPH + H+ (R00706, EC 1.2.1.18). Catalysed by malonate-semialdehyde dehydrogenase (acetylating) / methylmalonate-semialdehyde dehydrogenase: CTRG_03950.

Glyoxylate cycle (module M00012, complete in this genome):
1. Acetyl-CoA + Oxaloacetate <=> Citrate. Reaction R00351 (CTRG_00747), as in step 1 of module M00009.
2. Citrate => cis-Aconitate. Reaction R01325 (CTRG_03051), as in step 2 of module M00009.
3. cis-Aconitate => Isocitrate. Reaction R01900 (CTRG_03051), as in step 2 of module M00009.
4. Isocitrate => Glyoxylate. Isocitrate <=> Succinate + Glyoxylate (R00479, EC 4.1.3.1). Catalysed by isocitrate/methylisocitrate lyase: CTRG_04702.
5. Acetyl-CoA + Glyoxylate <=> (S)-Malate. (S)-Malate + CoA <=> Acetyl-CoA + H2O + Glyoxylate (R00472, EC 2.3.3.9). Catalysed by malate synthase: CTRG_03389.
6. (S)-Malate <=> Oxaloacetate. Reaction R00342 (CTRG_00226, CTRG_01021, CTRG_02024), as in step 10 of module M00009.

Glycine cleavage system (module M00621, complete in this genome):
1. Glycine + Lipoylprotein <=> [Protein]-S8-aminomethyldihydrolipoyllysine + CO2 (R03425, EC 1.4.4.2). Catalysed by glycine cleavage system P protein (glycine dehydrogenase): CTRG_03178.
2. [Protein]-S8-aminomethyldihydrolipoyllysine + Tetrahydrofolate <=> Dihydrolipoylprotein + 5,10-Methylenetetrahydrofolate + Ammonia (R04125, EC 2.1.2.10). Catalysed by glycine cleavage system T protein (aminomethyltransferase): CTRG_02795.
3. Dihydrolipoylprotein => Lipoylprotein. Dihydrolipoylprotein + NAD+ <=> Lipoylprotein + NADH + H+ (R03815, EC 1.8.1.4). Catalysed by dihydrolipoyl dehydrogenase: CTRG_03071.
4. From the substrate of step 2: Glycine + Tetrahydrofolate => Ammonia + 5,10-Methylenetetrahydrofolate. Glycine + Tetrahydrofolate + NAD+ <=> 5,10-Methylenetetrahydrofolate + Ammonia + CO2 + NADH + H+ (R01221, EC 1.4.1.27). Catalysed by glycine cleavage system P protein (glycine dehydrogenase): CTRG_03178; dihydrolipoyl dehydrogenase: CTRG_03071; glycine cleavage system T protein (aminomethyltransferase): CTRG_02795; glycine cleavage system H protein: CTRG_03628.

Reductive pentose phosphate cycle (Calvin cycle) (module M00165, partly present):
1. CO2 + D-Ribulose 1,5-bisphosphate => 3-Phospho-D-glycerate. Reaction R00024. No gene is listed for this step.
2. 3-Phospho-D-glycerate <=> 3-Phospho-D-glyceroyl phosphate. Reaction R01512 (CTRG_02937), as in step 7 of module M00001.
3. 3-Phospho-D-glyceroyl phosphate <=> D-Glyceraldehyde 3-phosphate. Reaction R01061 (CTRG_05666), as in step 6 of module M00001.
4. D-Glyceraldehyde 3-phosphate <=> Glycerone phosphate. Reaction R01015 (CTRG_05608), as in step 5 of module M00001.
5. D-Glyceraldehyde 3-phosphate + Glycerone phosphate <=> D-Fructose 1,6-bisphosphate. Reaction R01068 (CTRG_00211), as in step 4 of module M00001.
6. D-Fructose 1,6-bisphosphate => D-Fructose 6-phosphate. D-Fructose 1,6-bisphosphate + H2O <=> D-Fructose 6-phosphate + Orthophosphate (R00762, EC 3.1.3.11). Catalysed by fructose-1,6-bisphosphatase I: CTRG_05570.
7. D-Fructose 6-phosphate + D-Glyceraldehyde 3-phosphate <=> D-Erythrose 4-phosphate + D-Xylulose 5-phosphate. Reaction R01067 (CTRG_03172), as in step 8 of module M00004.
8. D-Erythrose 4-phosphate + Glycerone phosphate => Sedoheptulose 1,7-bisphosphate. Sedoheptulose 1,7-bisphosphate <=> Glycerone phosphate + D-Erythrose 4-phosphate (R01829, EC 4.1.2.13). Catalysed by fructose-bisphosphate aldolase, class II: CTRG_00211.
9. From the product of step 7: D-Erythrose 4-phosphate + D-Fructose 6-phosphate <=> Sedoheptulose 7-phosphate + D-Glyceraldehyde 3-phosphate. Reaction R08575 (CTRG_00726), as in step 7 of module M00004.
10. From the product of step 8: Sedoheptulose 1,7-bisphosphate => Sedoheptulose 7-phosphate. Reaction R01845. No gene is listed for this step.
11. Sedoheptulose 7-phosphate + D-Glyceraldehyde 3-phosphate <=> D-Ribose 5-phosphate + D-Xylulose 5-phosphate. Reaction R01641 (CTRG_03172), as in step 6 of module M00004.
12. D-Ribose 5-phosphate <=> D-Ribulose 5-phosphate. Reaction R01056 (CTRG_02166), as in step 5 of module M00004.
13. From the product of step 11: D-Xylulose 5-phosphate <=> D-Ribulose 5-phosphate. Reaction R01529 (CTRG_04945), as in step 4 of module M00004.
14. D-Ribulose 5-phosphate => D-Ribulose 1,5-bisphosphate. Reaction R01523. No gene is listed for this step.

Photorespiration (module M00532, partly present):
1. D-Ribulose 1,5-bisphosphate => 2-Phosphoglycolate + 3-Phospho-D-glycerate. Reaction R03140. No gene is listed for this step.
2. 2-Phosphoglycolate => Glycolate. Reaction R01334. No gene is listed for this step.
3. Glycolate + Oxygen => Glyoxylate + Hydrogen peroxide. Reaction R00475. No gene is listed for this step.
4. Hydrogen peroxide => Oxygen. 2 Hydrogen peroxide <=> Oxygen + 2 H2O (R00009, EC 1.11.1.6). Catalysed by catalase: CTRG_04203.
5. From the product of step 3: Glyoxylate + L-Glutamate => 2-Oxoglutarate + Glycine. Glycine + 2-Oxoglutarate <=> Glyoxylate + L-Glutamate (R00372, EC 2.6.1.44). Catalysed by alanine-glyoxylate transaminase / serine-glyoxylate transaminase / serine-pyruvate transaminase: CTRG_02765.
- Alternative to step 5: Glyoxylate => Glycine. L-Alanine + Glyoxylate <=> Pyruvate + Glycine (R00369, EC 2.6.1.44). Catalysed by alanine-glyoxylate transaminase / serine-glyoxylate transaminase / serine-pyruvate transaminase: CTRG_02765.
6. Glycine => L-Serine. 5,10-Methylenetetrahydrofolate + Glycine + H2O <=> Tetrahydrofolate + L-Serine (R00945, EC 2.1.2.1). Catalysed by glycine hydroxymethyltransferase: CTRG_05141, CTRG_05419.
7. L-Serine + Glyoxylate <=> Hydroxypyruvate + Glycine (R00588, EC 2.6.1.45). Catalysed by alanine-glyoxylate transaminase / serine-glyoxylate transaminase / serine-pyruvate transaminase: CTRG_02765.
8. Hydroxypyruvate => D-Glycerate. Reaction R01388 or R01392. No gene is listed for this step.
9. D-Glycerate => 3-Phospho-D-glycerate. ATP + D-Glycerate <=> ADP + 3-Phospho-D-glycerate (R01514, EC 2.7.1.31). Catalysed by D-glycerate 3-kinase: CTRG_05901.
10. From the product of step 7: Glycine => Ammonia. Reaction R01221 (CTRG_03178, CTRG_03071, CTRG_02795, CTRG_03628), as in step 4 of module M00621.

C4-dicarboxylic acid cycle, NAD - malic enzyme type (module M00171, partly present):
1. Phosphoenolpyruvate => Oxaloacetate. Reaction R00345. No gene is listed for this step.
2. Oxaloacetate <=> L-Aspartate. L-Aspartate + 2-Oxoglutarate <=> Oxaloacetate + L-Glutamate (R00355, EC 2.6.1.1). Catalysed by aspartate aminotransferase, cytoplasmic: CTRG_00179, CTRG_02668; aspartate aminotransferase, mitochondrial: CTRG_01484.
3. L-Aspartate <=> Oxaloacetate. Reaction R00355 (CTRG_00179, CTRG_02668, CTRG_01484), as in step 2 of module M00171.
4. Oxaloacetate <=> (S)-Malate. Reaction R00342 (CTRG_00226, CTRG_01021, CTRG_02024), as in step 10 of module M00009.
5. (S)-Malate <=> Pyruvate. (S)-Malate + NAD+ <=> Pyruvate + CO2 + NADH + H+ (R00214, EC 1.1.1.38). Catalysed by malate dehydrogenase (oxaloacetate-decarboxylating): CTRG_02875.
6. Pyruvate <=> L-Alanine. L-Alanine + 2-Oxoglutarate <=> Pyruvate + L-Glutamate (R00258, EC 2.6.1.2). Catalysed by alanine transaminase: CTRG_02333.
7. L-Alanine <=> Pyruvate. Reaction R00258 (CTRG_02333), as in step 6 of module M00171.
8. Pyruvate => Phosphoenolpyruvate. Reaction R00206. No gene is listed for this step.

Serine biosynthesis, glycerate-3P => serine (module M00020, partly present):
1. 3-Phospho-D-glycerate => 3-Phosphonooxypyruvate. 3-Phospho-D-glycerate + NAD+ <=> 3-Phosphonooxypyruvate + NADH + H+ (R01513, EC 1.1.1.95). Catalysed by D-3-phosphoglycerate dehydrogenase / 2-oxoglutarate reductase: CTRG_03447.
2. 3-Phosphonooxypyruvate => O-Phospho-L-serine. Reaction R04173. No gene is listed for this step.
3. O-Phospho-L-serine => L-Serine. O-Phospho-L-serine + H2O <=> L-Serine + Orthophosphate (R00582, EC 3.1.3.3). Catalysed by phosphoserine phosphatase: CTRG_01337.

Further reactions:
- Acetoacetyl-CoA <=> Acetyl-CoA. 2 Acetyl-CoA <=> CoA + Acetoacetyl-CoA (R00238, EC 2.3.1.9). Catalysed by acetyl-CoA C-acetyltransferase: CTRG_01584.
- Pyruvate => Oxaloacetate. ATP + Pyruvate + HCO3- <=> ADP + Orthophosphate + Oxaloacetate (R00344, EC 6.4.1.1). Catalysed by pyruvate carboxylase: CTRG_00259.
- Acetate => Acetyl-CoA. ATP + Acetate + CoA <=> AMP + Diphosphate + Acetyl-CoA (R00235, EC 6.2.1.1). Catalysed by acetyl-CoA synthetase: CTRG_02032, CTRG_04729.
- Glycerone => Glycerone phosphate. ATP + Glycerone <=> ADP + Glycerone phosphate (R01011, EC 2.7.1.29). Catalysed by triose/dihydroxyacetone kinase / FAD-AMP lyase (cyclizing): CTRG_03266.
- Oxaloacetate => Phosphoenolpyruvate. ATP + Oxaloacetate <=> ADP + Phosphoenolpyruvate + CO2 (R00341, EC 4.1.1.49). Catalysed by phosphoenolpyruvate carboxykinase (ATP): CTRG_01062.
- O-Acetyl-L-serine + Hydrogen sulfide => L-Cysteine. O-Acetyl-L-serine + Hydrogen sulfide <=> L-Cysteine + Acetate (R00897, EC 2.5.1.47). Catalysed by cysteine synthase: CTRG_02772, CTRG_04980; O-acetylhomoserine/O-acetylserine sulfhydrylase: CTRG_00016.
- D-Ribose 5-phosphate <=> 5-Phospho-alpha-D-ribose 1-diphosphate. ATP + D-Ribose 5-phosphate <=> AMP + 5-Phospho-alpha-D-ribose 1-diphosphate (R01049, EC 2.7.6.1). Catalysed by ribose-phosphate pyrophosphokinase: CTRG_00218, CTRG_01399, CTRG_01674, CTRG_05248.
- Pyruvate => Acetyl-CoA. Pyruvate + CoA + NAD+ <=> Acetyl-CoA + CO2 + NADH + H+ (R00209, EC 1.2.1.104). Catalysed by pyruvate dehydrogenase E1 component subunit alpha: CTRG_03732; pyruvate dehydrogenase E1 component subunit beta: CTRG_05738; dihydrolipoyl dehydrogenase: CTRG_03071; pyruvate dehydrogenase E2 component (dihydrolipoyllysine-residue acetyltransferase): CTRG_05084.
- Butanoyl-CoA => Crotonoyl-CoA. Butanoyl-CoA + FAD <=> FADH2 + Crotonoyl-CoA (R01175, EC 1.3.3.6). Catalysed by acyl-CoA oxidase: CTRG_02374, CTRG_02377, CTRG_02721.
- 2-Oxoglutarate => Succinyl-CoA. 2-Oxoglutarate + CoA + NAD+ <=> Succinyl-CoA + CO2 + NADH + H+ (R08549, EC 1.2.1.105). Catalysed by 2-oxoglutarate dehydrogenase E1 component: CTRG_04027; dihydrolipoyl dehydrogenase: CTRG_03071; 2-oxoglutarate dehydrogenase E2 component (dihydrolipoamide succinyltransferase): CTRG_03072.
- alpha-D-Glucose 6-phosphate <=> beta-D-Fructose 6-phosphate (R02740, EC 5.3.1.9). Catalysed by glucose-6-phosphate isomerase: CTRG_00601.
- L-Serine => Ammonia + Pyruvate. L-Serine <=> Pyruvate + Ammonia (R00220, EC 4.3.1.17, 4.3.1.19). Catalysed by threonine dehydratase: CTRG_01490; L-serine/L-threonine ammonia-lyase: CTRG_01216, CTRG_02233.
- Formate => CO2. Formate + NAD+ <=> H+ + CO2 + NADH (R00519, EC 1.17.1.9). Catalysed by formate dehydrogenase: CTRG_00534, CTRG_00547, CTRG_02838, CTRG_05318, CTRG_05359.
- D-Gluconic acid => 6-Phospho-D-gluconate. ATP + D-Gluconic acid <=> ADP + 6-Phospho-D-gluconate (R01737, EC 2.7.1.12). Catalysed by gluconokinase: CTRG_01587.
- Formaldehyde => Formate. S-Formylglutathione + H2O <=> Formate + Glutathione (R00527, EC 3.1.2.12). Catalysed by S-formylglutathione hydrolase: CTRG_05888.
- Formaldehyde => Formate. S-(Hydroxymethyl)glutathione + NAD+ <=> S-Formylglutathione + NADH + H+ (R06983, EC 1.1.1.284). Catalysed by S-(hydroxymethyl)glutathione dehydrogenase / alcohol dehydrogenase: CTRG_05836.
- Formamide => Formate + Ammonia. Formamide + H2O <=> Formate + Ammonia (R00524, EC 3.5.1.49). Catalysed by formamidase: CTRG_02387.

Modules complete in this genome:
- Citrate cycle, first carbon oxidation, oxaloacetate => 2-oxoglutarate (M00010)
- Citrate cycle, second carbon oxidation, 2-oxoglutarate => oxaloacetate (M00011)
- Glyoxylate cycle (M00012)
- Glycolysis, core module involving three-carbon compounds (M00002)
- Pentose phosphate pathway (Pentose phosphate cycle) (M00004)
- PRPP biosynthesis, ribose-5P => PRPP (M00005)
- Pentose phosphate pathway, oxidative phase, glucose-6P => ribulose-5P (M00006)
- Glycolysis (Embden-Meyerhof pathway), glucose => pyruvate (M00001)
- Pentose phosphate pathway, non-oxidative phase, fructose-6P => ribose-5P (M00007)
- Citrate cycle (TCA cycle, Krebs cycle) (M00009)
- Malonate semialdehyde pathway, propanoyl-CoA => acetyl-CoA (M00013)
- Glycine cleavage system (M00621)
- Pyruvate oxidation, pyruvate => acetyl-CoA (M00307)
